Reactive oxygen species degradation in an organism or community that the file does not name
Subsystem of complete metabolite info (LewisLabUCSD/celegans_reconciliation), a genome-scale metabolic model of an organism or community that the file does not name. It holds 4 reactions and 10 genes.

reaction | equation | compartment | EC | gene rule | PMID
RC00009: catalase | 2 Hydrogen peroxide [nucleus] → 2 H2O [cytosol] + O2 [extracellular space] | several | - | ctl-1 or ctl-2 or ctl-3 | -
RC00275: superoxide:superoxide oxidoreductase | 2 H+ [mitochondrion] + 2 Superoxide anion [cytosol] → O2 [extracellular space] + Hydrogen peroxide [nucleus] | several | - | sod-1 or sod-4 or sod-5 | -
RM00275: superoxide:superoxide oxidoreductase | 2 H+ [cytosol] + 2 Superoxide anion [extracellular space] → O2 [cytosol] + Hydrogen peroxide [extracellular space] | several | - | sod-1 or sod-2 or sod-3 | -
RMC0075: thioredoxin peroxidase | Reduced thioredoxin [cytosol] + Hydrogen peroxide [extracellular space] → 2 H2O [extracellular space] + Oxidized thioredoxin [mitochondrion] | several | - | prdx-2 or prdx-3 | -